Nicotinate and nicotinamide metabolism in Desulfurococcus mucosus (strain ATCC 35584 / DSM 2162 / JCM 9187 / O7/1)
Subsystem of Path2Models BMID000000141869, a genome-scale metabolic model of Desulfurococcus mucosus (strain ATCC 35584 / DSM 2162 / JCM 9187 / O7/1). It holds 8 reactions and 12 genes.
The model assigns no subsystems; reactions are grouped by the KEGG pathway of their KEGG reaction, so a group may be only a fragment of its pathway. Arrows are two-way because the pipeline did not curate directions.

1. Nicotinate D-ribonucleotide:diphosphate phosphoribosyltransferase (MNXR55749_i), EC 2.4.2.11
   H(+) + nicotinate + 5-phosphoribosyl diphosphate ⇌ diphosphate(3-) + nicotinate beta-D-ribonucleotide  (intracellular)
   Genes: DESMU_RS04510 [Desmu_0892] or MetaCyc_GHQE_912_MONOMER

2. ATP:nicotinamide-nucleotide adenylyltransferase (MNXR3836_i), EC 2.7.7.1, 2.7.7.18
   H(+) + nicotinate beta-D-ribonucleotide + ATP ⇌ diphosphate(3-) + deamido-NAD(2-)  (intracellular)
   Genes: DESMU_RS01425 [Desmu_0272] or DESMU_RS06480 [Desmu_1272]

3. deamido-NAD+:ammonia ligase (AMP-forming) (MNXR3769_i), EC 6.3.1.5, 6.3.5.1
   H(+) + diphosphate(3-) + AMP + NAD(+) ⇌ NH4(+) + ATP + deamido-NAD(2-)  (intracellular)
   Genes: DESMU_RS00915 [Desmu_0174] or MetaCyc_GHQE_185_MONOMER

4. Deamido-NAD+:L-glutamine amido-ligase (AMP-forming) (MNXR33034_i), EC 6.3.1.5, 6.3.5.1
   H2O + ATP + deamido-NAD(2-) + L-glutamine zwitterion ⇌ H(+) + diphosphate(3-) + AMP + NAD(+) + L-glutamate  (intracellular)
   Genes: DESMU_RS00915 [Desmu_0174]

5. ATP:nicotinamide-nucleotide adenylyltransferase (MNXR3827_i), EC 2.7.7.1, 2.7.7.18
   H(+) + ATP + beta-nicotinamide D-ribonucleotide ⇌ diphosphate(3-) + NAD(+)  (intracellular)
   Genes: DESMU_RS01425 [Desmu_0272] or DESMU_RS06480 [Desmu_1272] or MetaCyc_GHQE_287_MONOMER or MetaCyc_GHQE_1316_MONOMER

6. ATP:NAD+ 2'-phosphotransferase (MNXR3759_i), EC 2.7.1.23
   H(+) + NADP(+) + ADP ⇌ ATP + NAD(+)  (intracellular)
   Genes: DESMU_RS05485 [Desmu_1079] or MetaCyc_GHQE_1055_MONOMER or MetaCyc_GHQE_1110_MONOMER

7. NADPH:NAD+ oxidoreductase (MNXR3771_i), EC 1.6.1.1, 1.6.1.2
   NADPH + NAD(+) ⇌ NADH(2-) + NADP(+)  (intracellular)
   Genes: DESMU_RS05485 [Desmu_1079]

8. NAD+ phosphohydrolase (MNXR3745_i), EC 3.6.1.22, 3.6.1.9, 6.5.1.2
   H2O + NAD(+) ⇌ 2 H(+) + AMP + beta-nicotinamide D-ribonucleotide  (intracellular)
   Genes: MetaCyc_GHQE_465_MONOMER

Genes: DESMU_RS01425, DESMU_RS06480, DESMU_RS00915, MetaCyc_GHQE_185_MONOMER, DESMU_RS04510, MetaCyc_GHQE_912_MONOMER, MetaCyc_GHQE_287_MONOMER, MetaCyc_GHQE_1316_MONOMER, DESMU_RS05485, MetaCyc_GHQE_1055_MONOMER, MetaCyc_GHQE_1110_MONOMER, MetaCyc_GHQE_465_MONOMER